One subsystem of blankName (SysBioChalmers/Yarrowia_Multifactor), a genome-scale metabolic model of Yarrowia lipolytica CLIB122: 42 reactions.

reaction | equation | compartment | EC | gene rule | PMID
ATP transport, cytoplasm-cell envelope | ATP [cytoplasm] -> ATP [cell envelope] | several | - | - | -
ATP transport, cytoplasm-cell envelope (reversible) | ATP [cell envelope] -> ATP [cytoplasm] | several | - | - | -
ADP transport, cytoplasm-cell envelope | ADP [cytoplasm] -> ADP [cell envelope] | several | - | - | -
ADP transport, cytoplasm-cell envelope (reversible) | ADP [cell envelope] -> ADP [cytoplasm] | several | - | - | -
H2O transport, cytoplasm-cell envelope | H2O [cytoplasm] -> H2O [cell envelope] | several | - | - | -
H2O transport, cytoplasm-cell envelope (reversible) | H2O [cell envelope] -> H2O [cytoplasm] | several | - | - | -
phosphate transport, cytoplasm-cell envelope | phosphate [cytoplasm] -> phosphate [cell envelope] | several | - | - | -
phosphate transport, cytoplasm-cell envelope (reversible) | phosphate [cell envelope] -> phosphate [cytoplasm] | several | - | - | -
(1-3)-beta-D-glucan transport | (1-3)-beta-D-glucan [cell envelope] -> (1-3)-beta-D-glucan [cytoplasm] | several | - | - | -
(1-3)-beta-D-glucan transport (reversible) | (1-3)-beta-D-glucan [cytoplasm] -> (1-3)-beta-D-glucan [cell envelope] | several | - | - | -
choline transport | choline [cell envelope] -> choline [cytoplasm] | several | - | - | -
choline transport (reversible) | choline [cytoplasm] -> choline [cell envelope] | several | - | - | -
ergosterol transport | ergosterol [cytoplasm] -> ergosterol [cell envelope] | several | - | - | -
ergosterol transport (reversible) | ergosterol [cell envelope] -> ergosterol [cytoplasm] | several | - | - | -
zymosterol transport | zymosterol [cell envelope] -> zymosterol [cytoplasm] | several | - | - | -
zymosterol transport (reversible) | zymosterol [cytoplasm] -> zymosterol [cell envelope] | several | - | - | -
H+ transport, cytoplasm-cell envelope | H+_p+1 [cytoplasm] -> H+_p+1 [cell envelope] | several | - | - | -
H+ transport, cytoplasm-cell envelope (reversible) | H+_p+1 [cell envelope] -> H+_p+1 [cytoplasm] | several | - | - | -
sn-glycero-3-phosphocholine transport, cell envelope-cytoplasm | sn-glycero-3-phosphocholine [cell envelope] -> sn-glycero-3-phosphocholine [cytoplasm] | several | - | - | -
sn-glycero-3-phosphocholine transport, cell envelope-cytoplasm (reversible) | sn-glycero-3-phosphocholine [cytoplasm] -> sn-glycero-3-phosphocholine [cell envelope] | several | - | - | -
1-(sn-glycero-3-phospho)-1D-myo-inositol transport, cell envelope-cytoplasm | 1-(sn-glycero-3-phospho)-1D-myo-inositol [cell envelope] -> 1-(sn-glycero-3-phospho)-1D-myo-inositol [cytoplasm] | several | - | - | -
1-(sn-glycero-3-phospho)-1D-myo-inositol transport, cell envelope-cytoplasm (reversible) | 1-(sn-glycero-3-phospho)-1D-myo-inositol [cytoplasm] -> 1-(sn-glycero-3-phospho)-1D-myo-inositol [cell envelope] | several | - | - | -
palmitate transport, cell envelope-cytoplasm | palmitate [cell envelope] -> palmitate [cytoplasm] | several | - | - | -
palmitate transport, cell envelope-cytoplasm (reversible) | palmitate [cytoplasm] -> palmitate [cell envelope] | several | - | - | -
palmitoleate transport, cell envelope-cytoplasm | palmitoleate [cell envelope] -> palmitoleate [cytoplasm] | several | - | - | -
palmitoleate transport, cell envelope-cytoplasm (reversible) | palmitoleate [cytoplasm] -> palmitoleate [cell envelope] | several | - | - | -
stearate transport, cell envelope-cytoplasm | stearate [cell envelope] -> stearate [cytoplasm] | several | - | - | -
stearate transport, cell envelope-cytoplasm (reversible) | stearate [cytoplasm] -> stearate [cell envelope] | several | - | - | -
oleate transport, cell envelope-cytoplasm | oleate [cell envelope] -> oleate [cytoplasm] | several | - | - | -
oleate transport, cell envelope-cytoplasm (reversible) | oleate [cytoplasm] -> oleate [cell envelope] | several | - | - | -
icosanoyl-CoA transport, cell envelope-cytoplasm | icosanoyl-CoA [cell envelope] -> icosanoyl-CoA [cytoplasm] | several | - | - | -
icosanoyl-CoA transport, cell envelope-cytoplasm (reversible) | icosanoyl-CoA [cytoplasm] -> icosanoyl-CoA [cell envelope] | several | - | - | -
docosanoyl-CoA transport, cell envelope-cytoplasm | docosanoyl-CoA [cell envelope] -> docosanoyl-CoA [cytoplasm] | several | - | - | -
docosanoyl-CoA transport, cell envelope-cytoplasm (reversible) | docosanoyl-CoA [cytoplasm] -> docosanoyl-CoA [cell envelope] | several | - | - | -
tetracosanoyl-CoA transport, cell envelope-cytoplasm | tetracosanoyl-CoA [cell envelope] -> tetracosanoyl-CoA [cytoplasm] | several | - | - | -
tetracosanoyl-CoA transport, cell envelope-cytoplasm (reversible) | tetracosanoyl-CoA [cytoplasm] -> tetracosanoyl-CoA [cell envelope] | several | - | - | -
hexacosanoyl-CoA transport, cell envelope-cytoplasm | hexacosanoyl-CoA [cell envelope] -> hexacosanoyl-CoA [cytoplasm] | several | - | - | -
hexacosanoyl-CoA transport, cell envelope-cytoplasm (reversible) | hexacosanoyl-CoA [cytoplasm] -> hexacosanoyl-CoA [cell envelope] | several | - | - | -
1-phosphatidyl-1D-myo-inositol 4,5-bisphosphate transport, cell envelope-cytoplasm | 1-phosphatidyl-1D-myo-inositol 4,5-bisphosphate [cell envelope] -> 1-phosphatidyl-1D-myo-inositol 4,5-bisphosphate [cytoplasm] | several | - | - | -
1-phosphatidyl-1D-myo-inositol 4,5-bisphosphate transport, cell envelope-cytoplasm (reversible) | 1-phosphatidyl-1D-myo-inositol 4,5-bisphosphate [cytoplasm] -> 1-phosphatidyl-1D-myo-inositol 4,5-bisphosphate [cell envelope] | several | - | - | -
1-phosphatidyl-1D-myo-inositol 4-phosphate transport, cell envelope-cytoplasm | 1-phosphatidyl-1D-myo-inositol 4-phosphate [cell envelope] -> 1-phosphatidyl-1D-myo-inositol 4-phosphate [cytoplasm] | several | - | - | -
1-phosphatidyl-1D-myo-inositol 4-phosphate transport, cell envelope-cytoplasm (reversible) | 1-phosphatidyl-1D-myo-inositol 4-phosphate [cytoplasm] -> 1-phosphatidyl-1D-myo-inositol 4-phosphate [cell envelope] | several | - | - | -

Subsystem: Transport, envelope